Transport, extracellular in Homo sapiens
Subsystem of T_47D_Zielinski_2017_core (PhysiCelldFBA/dfba_sbml_models), a genome-scale metabolic model of Homo sapiens. It holds 38 reactions and 52 genes.
The model file names no subsystems; reactions are grouped by the subsystem or pathway that their identifiers have in BiGG, VMH, KEGG or MetaCyc, so a group may be only a fragment of its pathway.

1. L-alanine reversible transport via proton symport (ALAt2r)
   L-Alanine [extracellular space] + H+ [extracellular space] ⇌ L-Alanine [cytosol] + H+ [cytosol]
   Genes: SLC36A1

2. L-arginine transport in via sodium symport (ARGt4)
   L-Arginine [extracellular space] + Sodium [extracellular space] ⇌ L-Arginine [cytosol] + Sodium [cytosol]
   Genes: SLC6A14

3. L-asparagine transport in via sodium symport (ASNt4)
   L-Asparagine [extracellular space] + Sodium [extracellular space] ⇌ L-Asparagine [cytosol] + Sodium [cytosol]
   Genes: SLC6A14 or SLC38A4 or SLC38A2 or SLC38A1

4. choline, sodium cotransport (CHOLt4)
   Choline [extracellular space] + Sodium [extracellular space] ⇌ Choline [cytosol] + Sodium [cytosol]
   Genes: SLC5A7

5. citrate transport via sodium symport (CITt4_2)
   Citrate [extracellular space] + 2 Sodium [extracellular space] ⇌ Citrate [cytosol] + 2 Sodium [cytosol]
   Genes: SLC13A2

6. CO2 transporter via diffusion (CO2t)
   CO2 [extracellular space] ⇌ CO2 [cytosol]

7. L-glutamine reversible transport via sodium symport (GLNt4)
   L-Glutamine [extracellular space] + Sodium [extracellular space] → L-Glutamine [cytosol] + Sodium [cytosol]
   Genes: SLC6A14 or SLC38A4 or SLC38A2 or SLC38A1

8. glycine reversible transport via proton symport (GLYt2r)
   Glycine [extracellular space] + H+ [extracellular space] ⇌ Glycine [cytosol] + H+ [cytosol]
   Genes: SLC36A1

9. glycine transport via sodium symport (GLYt4)
   Glycine [extracellular space] + Sodium [extracellular space] → Glycine [cytosol] + Sodium [cytosol]
   Genes: SLC6A14 or SLC38A4 or SLC38A2 or SLC38A1

10. H2O transport via diffusion (H2Ot)
   H2O [extracellular space] ⇌ H2O [cytosol]
   Genes: SLC5A1

11. L-isoleucine transport in via sodium symport (ILEt4)
   L-Isoleucine [extracellular space] + Sodium [extracellular space] → L-Isoleucine [cytosol] + Sodium [cytosol]
   Genes: SLC6A14

12. L-lactate reversible transport via proton symport (L_LACt2r)
   H+ [extracellular space] + L-Lactate [extracellular space] ⇌ H+ [cytosol] + L-Lactate [cytosol]
   Genes: SLC16A1 or SLC16A7 or SLC16A8 or SLC16A3

13. L-leucine transport in via sodium symport (LEUt4)
   L-Leucine [extracellular space] + Sodium [extracellular space] → L-Leucine [cytosol] + Sodium [cytosol]
   Genes: SLC6A14 or SLC3A2 or SLC38A4 or SLC38A1 or SLC7A1 or SLC7A2 or SLC7A3

14. L-lysine transport in via sodium symport (LYSt4)
   L-Lysine [extracellular space] + Sodium [extracellular space] → L-Lysine [cytosol] + Sodium [cytosol]
   Genes: SLC6A14 or SLC22A5

15. sodium transport (uniport) (NAt)
   Sodium [extracellular space] → Sodium [cytosol]
   Genes: SLC5A3 or SLC5A5 or SLC5A1

16. sodium proton antiporter (H:NA is 1:1) (NAt3_1)
   Sodium [cytosol] + H+ [extracellular space] ⇌ H+ [cytosol] + Sodium [extracellular space]
   Genes: SLC9A2 or SLC9A3 or SLC9A4 or SLC9A5 or SLC9A1

17. Na+-K+-Cl- cotransport (NH4+) (NKCC2t)
   2 Chloride [extracellular space] + Sodium [extracellular space] + Ammonium [extracellular space] ⇌ 2 Chloride [cytosol] + Sodium [cytosol] + Ammonium [cytosol]
   Genes: SLC12A1 or SLC12A2

18. K+-Cl- cotransport (KCCt)
   Chloride [extracellular space] + potassium [extracellular space] ⇌ Chloride [cytosol] + potassium [cytosol]
   Genes: SLC12A5 or SLC12A4 or SLC12A6 or SLC12A7

19. Na+-K+-Cl- cotransport (NKCCt)
   2 Chloride [extracellular space] + potassium [extracellular space] + Sodium [extracellular space] ⇌ 2 Chloride [cytosol] + potassium [cytosol] + Sodium [cytosol]
   Genes: SLC12A1 or SLC12A2

20. L-aspartate transport via Na, H symport and K antiport (ASPt6)
   potassium [cytosol] + L-Aspartate [extracellular space] + H+ [extracellular space] + 3 Sodium [extracellular space] → L-Aspartate [cytosol] + H+ [cytosol] + 3 Sodium [cytosol] + potassium [extracellular space]
   Genes: SLC1A1 or SLC1A2 or SLC1A3 or SLC1A6 or SLC1A7

21. Diffusion of aspartate into blood (ASPte)
   L-Aspartate [cytosol] → L-Aspartate [extracellular space]

22. Na+/K+ exchanging ATPase (NaKt), EC 3.6.3.9
   ATP [cytosol] + H2O [cytosol] + Sodium [cytosol] + potassium [extracellular space] → ADP [cytosol] + H+ [cytosol] + potassium [cytosol] + Phosphate [cytosol] + Sodium [extracellular space]
   Genes: (ATP1B1 and ATP1A3) or (ATP1A2 and ATP1B4) or (ATP1B3 and ATP1A1) or (ATP1B1 and ATP1A4) or (ATP1B2 and ATP1A3) or (ATP1B2 and ATP1A1) or (ATP1B2 and ATP1A2) or (ATP1B1 and ATP1A1) or (ATP1B4 and ATP1A1) or (ATP1A4 and ATP1B4) or (ATP1B1 and ATP1A2)

23. Glutamate transport via Na, H symport and K antiport (GLUt6)
   potassium [cytosol] + L-Glutamate [extracellular space] + H+ [extracellular space] + 3 Sodium [extracellular space] → L-Glutamate [cytosol] + H+ [cytosol] + 3 Sodium [cytosol] + potassium [extracellular space]
   Genes: SLC1A1 or SLC1A2 or SLC1A3 or SLC1A6 or SLC1A7

24. L-glutamate secretion via secretory vesicle (ATP driven) (GLUVESSEC), EC 3.6.3.21
   ATP [cytosol] + L-Glutamate [cytosol] + H2O [cytosol] → ADP [cytosol] + H+ [cytosol] + Phosphate [cytosol] + L-Glutamate [extracellular space]
   Genes: SLC17A6 or SLC17A7 or SLC17A8

25. o2 transport (diffusion) (O2t)
   O2 [extracellular space] ⇌ O2 [cytosol]

26. L-phenylalanine transport in via sodium symport (PHEt4)
   Sodium [extracellular space] + L-Phenylalanine [extracellular space] → Sodium [cytosol] + L-Phenylalanine [cytosol]
   Genes: SLC6A14 or SLC38A4 or SLC38A2 or SLC38A1 or SLC7A1 or SLC7A2 or SLC7A3

27. phosphate mitochondrial transport via proton symport (PIt2m_2)
   2 H+ [cytosol] + Phosphate [cytosol] ⇌ 2 H+ [mitochondrion] + Phosphate [mitochondrion]

28. phosphate transport in/out via Na+ symporter (PIt8)
   1.5 Sodium [extracellular space] + Phosphate [extracellular space] ⇌ 1.5 Sodium [cytosol] + Phosphate [cytosol]
   Genes: SLC20A1 or SLC20A2

29. L-proline reversible transport via proton symport (PROt2r)
   H+ [extracellular space] + L-Proline [extracellular space] ⇌ H+ [cytosol] + L-Proline [cytosol]
   Genes: SLC36A1

30. Na+/Proline-L symporter (PROt4)
   Sodium [extracellular space] + L-Proline [extracellular space] → Sodium [cytosol] + L-Proline [cytosol]
   Genes: SLC38A4 or SLC38A2 or SLC38A1

31. L-serine via sodium symport (SERt4)
   Sodium [extracellular space] + L-Serine [extracellular space] ⇌ Sodium [cytosol] + L-Serine [cytosol]
   Genes: SLC6A14 or SLC38A4 or SLC38A2 or SLC38A1

32. L-threonine  via sodium symport (THRt4)
   Sodium [extracellular space] + L-Threonine [extracellular space] → Sodium [cytosol] + L-Threonine [cytosol]
   Genes: SLC6A14 or SLC38A2 or SLC38A1

33. L-tryptophan transport in via sodium symport (TRPt4)
   Sodium [extracellular space] + L-Tryptophan [extracellular space] → Sodium [cytosol] + L-Tryptophan [cytosol]
   Genes: SLC6A14

34. L-tyrosine transport in via sodium symport (TYRt4)
   Sodium [extracellular space] + L-Tyrosine [extracellular space] → Sodium [cytosol] + L-Tyrosine [cytosol]
   Genes: SLC6A14

35. Urea transport via facilitate diffusion (UREAt)
   Urea [extracellular space] ⇌ Urea [cytosol]
   Genes: SLC14A1 or SLC14A2 or SLC5A5 or SLC5A1

36. L-valine transport in via sodium symport (VALt4)
   Sodium [extracellular space] + L-Valine [extracellular space] → Sodium [cytosol] + L-Valine [cytosol]
   Genes: SLC6A14

37. chloride transport via bicarbonate countertransport (2:1) (CLHCO3tex2)
   Bicarbonate [cytosol] + 2 Chloride [extracellular space] → 2 Chloride [cytosol] + Bicarbonate [extracellular space]
   Genes: SLC26A6 or SLC26A6 or SLC26A6

38. bicarbonate transport (Na/HCO3 cotransport) (HCO3_NAt)
   Bicarbonate [extracellular space] + Sodium [extracellular space] ⇌ Bicarbonate [cytosol] + Sodium [cytosol]
   Genes: SLC4A7

Genes: SLC36A1, SLC6A14, SLC38A4, SLC38A2, SLC38A1, SLC1A1, SLC1A2, SLC1A3, SLC1A6, SLC1A7, SLC5A7, SLC13A2, SLC26A6, SLC17A6, SLC17A7, SLC17A8, SLC5A1, SLC4A7, SLC12A5, SLC12A4, SLC12A6, SLC12A7, SLC16A1, SLC16A7, SLC16A8, SLC16A3, SLC3A2, SLC7A1, SLC7A2, SLC7A3, SLC22A5, SLC5A3, SLC5A5, SLC9A2, SLC9A3, SLC9A4, SLC9A5, SLC9A1, SLC12A1, SLC12A2, ATP1B1, ATP1A3, ATP1A2, ATP1B4, ATP1B3, ATP1A1, ATP1A4, ATP1B2, SLC20A1, SLC20A2, SLC14A1, SLC14A2